Glycolysis/gluconeogenesis in Escherichia coli 53638
Subsystem of AGORA2 Escherichia coli 53638, a genome-scale metabolic model of Escherichia coli 53638, version 2.01. It holds 37 reactions and 60 genes.

1. 6-phospho-beta-glucosidase (6PHBG), EC 3.2.1.86
   H2O + Salicin 6-phosphate → 2-(Hydroxymethyl)phenol + D-Glucose 6-phosphate  (cytosol)
   Genes: EC53638_RS15005 or WP_024174389.1 or WP_000078754.1 or WP_000110363.1

2. alpha-D-Glucose 6-phosphate ketol-isomerase (G6PI), EC 5.3.1.9
   D-Glucose 6-phosphate ⇌ beta-D-glucose 6-phosphate  (cytosol)
   Genes: WP_000789986.1 or EC53638_RS08710

3. beta-D-Glucose 6-phosphate ketol-isomerase (G6PI3), EC 5.3.1.9
   beta-D-glucose 6-phosphate ⇌ D-Fructose 6-phosphate  (cytosol)
   Genes: WP_000789986.1 or EC53638_RS08710

4. Phosphofructokinase (PFK), EC 2.7.1.11
   ATP + D-Fructose 6-phosphate → ADP + D-Fructose 1,6-bisphosphate + H+  (cytosol)
   Genes: 344610.7.2231_22.peg or 344610.7.5377_23.peg

5. Fructose-Bisphosphate Aldolase (FBA), EC 4.1.2.13
   D-Fructose 1,6-bisphosphate ⇌ Dihydroxyacetone phosphate + Glyceraldehyde 3-phosphate  (cytosol)
   Genes: 344610.7.3343_5.peg or 344610.7.4211_4.peg

6. Triose-Phosphate Isomerase (TPI), EC 5.3.1.1
   Dihydroxyacetone phosphate ⇌ Glyceraldehyde 3-phosphate  (cytosol)
   Genes: 344610.7.2227_45.peg

7. Glyceraldehyde-3-Phosphate Dehydrogenase (GAPD), EC 1.2.1.12, 1.2.1.59
   Glyceraldehyde 3-phosphate + NAD+ + phosphate ⇌ 3-Phospho-D-glyceroyl phosphate + H+ + NADH  (cytosol)
   Genes: 344610.7.5076_11.peg

8. Acylphosphatase (ACYP), EC 3.6.1.7
   3-Phospho-D-glyceroyl phosphate + H2O → 3-Phospho-D-glycerate + H+ + phosphate  (cytosol)
   Genes: EC53638_RS01580

9. Phosphoglycerate Kinase (PGK), EC 2.7.2.3
   3-Phospho-D-glycerate + ATP ⇌ 3-Phospho-D-glyceroyl phosphate + ADP  (cytosol)
   Genes: 344610.7.3342_30.peg

10. Diphosphoglyceromutase (DPGM), EC 5.4.2.4
   3-Phospho-D-glyceroyl phosphate ⇌ 2,3-bisphosphonato-D-glycerate(5-) + H+  (cytosol)
   Genes: EC53638_RS20290

11. Phosphoglycerate Mutase (PGM), EC 5.4.2.1, 5.4.2.11, 5.4.2.12
   D-Glycerate 2-phosphate ⇌ 3-Phospho-D-glycerate  (cytosol)
   Genes: 344610.7.1752_33.peg or 344610.7.2592_34.peg or 344610.7.937_33.peg

12. Fructose-Bisphosphatase (FBP), EC 3.1.3.11
   D-Fructose 1,6-bisphosphate + H2O → D-Fructose 6-phosphate + phosphate  (cytosol)
   Genes: 344610.7.1888_8.peg or 344610.7.2221_10.peg or 344610.7.3338_10.peg

13. Glucose-6-Phosphate Isomerase (PGI), EC 5.3.1.9
   D-Glucose 6-phosphate ⇌ D-Fructose 6-phosphate  (cytosol)
   Genes: 344610.7.2124_27.peg

14. phosphoglucomutase (PGMT2), EC 5.4.2.2
   beta D-Glucose 1-phosphate ⇌ beta-D-glucose 6-phosphate  (cytosol)
   Genes: (EC53638_RS23195 or WP_000775794.1) or (WP_000775794.1 or EC53638_RS23195)

15. Phosphoglucomutase (PGMT), EC 5.4.2.2, 5.4.2.5, 5.4.2.8
   D-Glucose 1-phosphate ⇌ D-Glucose 6-phosphate  (cytosol)
   Genes: (WP_001297249.1 or EC53638_RS03210) or (WP_000775794.1 or EC53638_RS23195)

16. Salicin 6 phosphate glucohydrolase (6PHBG2), EC 3.2.1.86
   H2O + Salicin 6-phosphate → 2-(Hydroxymethyl)phenol + beta-D-glucose 6-phosphate  (cytosol)
   Genes: EC53638_RS15970 or (WP_000110363.1 or WP_000078754.1 or EC53638_RS15005 or WP_024174389.1) or (WP_000078754.1 or WP_000110363.1 or EC53638_RS15005 or WP_024174389.1)

17. Arbutin 6-phosphate glucohydrolase (AB6PGH), EC 3.2.1.86
   Arbutin 6-phosphate + H2O → D-Glucose 6-phosphate + Hydroquinone  (cytosol)
   Genes: WP_000078754.1 or WP_000110363.1 or WP_024174389.1 or EC53638_RS15005

18. Arbutin 6-phosphate glucohydrolase (AB6PGH2), EC 3.2.1.86
   Arbutin 6-phosphate + H2O → beta-D-glucose 6-phosphate + Hydroquinone  (cytosol)
   Genes: EC53638_RS15970 or (WP_000110363.1 or WP_000078754.1 or EC53638_RS15005 or WP_024174389.1) or (WP_000110363.1 or WP_000078754.1 or EC53638_RS15005 or WP_024174389.1)

19. alpha-D-Hexose 1-phosphate 1,6-phosphomutase (AHPPM)
   alpha-D-Hexose 1-phosphate ⇌ alpha-D-Hexose 6-phosphate  (cytosol)
   Genes: WP_000775794.1 or EC53638_RS23195

20. alcohol dehydrogenase (ethanol) (ALCD2x), EC 1.1.1.1, 1.1.1.71
   Ethanol + NAD+ ⇌ Acetaldehyde + H+ + NADH  (cytosol)
   Genes: (WP_000855625.1 or EC53638_RS22730 or WP_001058802.1 or EC53638_RS11285 or EC53638_RS23940 or EC53638_RS07405) or (WP_001058802.1 or WP_000855625.1 or EC53638_RS22730 or EC53638_RS07405 or EC53638_RS23940 or EC53638_RS11285)

21. Aldehyde Dehydrogenase (Acetaldehyde, NAD) (ALDD2x), EC 1.2.1.3, 1.2.1.5
   Acetaldehyde + H2O + NAD+ → Acetate + 2 H+ + NADH  (cytosol)
   Genes: WP_000115958.1 or WP_000183976.1 or WP_000153502.1 or WP_001075690.1

22. Acetyl Coenzyme A Synthetase (ACS), EC 6.2.1.1
   Acetate + ATP + CoA → Acetyl-CoA + AMP + Diphosphate  (cytosol)
   Genes: EC53638_RS08455 or WP_000078209.1

23. pyruvate dehydrogenase (dihydrolipoamide) reversible (PDHbr), EC 2.3.1.12
   S-Acetyldihydrolipoamide + CoA ⇌ Acetyl-CoA + dihydrolipoamide  (cytosol)
   Genes: EC53638_RS06270

24. pyruvate dehydrogenase (dihydrolipoamide dehydrogenase) (PDHc), EC 1.8.1.4
   dihydrolipoamide + NAD+ → H+ + lipoamide + NADH  (cytosol)
   Genes: EC53638_RS06265 or EC53638_RS06265

25. aldehyde dehydrogenase D glyceraldehyde NAD (ALDD8x)
   D-Glyceraldehyde + H2O + NAD+ → D-glycerate + 2 H+ + NADH  (cytosol)
   Genes: WP_000115958.1 or WP_001075690.1 or WP_000153502.1 or WP_000183976.1

26. 6-phospho-beta-glucosidase (BGLA1), EC 3.2.1.86
   6-Phospho-beta-D-glucosyl-(1,4)-D-glucose + H2O → D-Glucose 6-phosphate + D-glucose  (cytosol)
   Genes: (WP_000110363.1 or WP_000078754.1 or WP_024174389.1 or EC53638_RS15005) or (WP_000110363.1 or WP_000078754.1 or EC53638_RS15005 or WP_024174389.1)

27. aldose 1-epimerase (glucose), reversible (GALM1r), EC 5.1.3.3
   beta D-glucose ⇌ D-glucose  (cytosol)
   Genes: EC53638_RS02815 or EC53638_RS02800

28. Hexokinase (D-Glucose:ATP) (HEX1), EC 2.7.1.1, 2.7.1.2
   ATP + D-glucose → ADP + D-Glucose 6-phosphate + H+  (cytosol)
   Genes: EC53638_RS17870 or WP_000170346.1

29. Enolase (ENO), EC 4.2.1.11
   D-Glycerate 2-phosphate ⇌ H2O + Phosphoenolpyruvate  (cytosol)
   Genes: 344610.7.3492_3.peg

30. Pyruvate Kinase (PYK), EC 2.7.1.40
   ADP + H+ + Phosphoenolpyruvate → ATP + Pyruvate  (cytosol)
   Genes: 344610.7.440_36.peg or 344610.7.5326_36.peg

31. L-Lactate Dehydrogenase (LDH_L), EC 1.1.1.27
   L-lactate + NAD+ ⇌ H+ + NADH + Pyruvate  (cytosol)
   Genes: EC53638_RS11185 or EC53638_RS11185

32. phosphoenolpyruvate synthase (PPS), EC 2.7.9.2
   ATP + H2O + Pyruvate → AMP + 2 H+ + Phosphoenolpyruvate + phosphate  (cytosol)
   Genes: WP_000069375.1 or EC53638_RS24945

33. fructose-1-phosphate kinase (FRUK), EC 2.7.1.56
   ATP + D-Fructose 1-phosphate → ADP + D-Fructose 1,6-bisphosphate + H+  (cytosol)
   Genes: (unknown gene and (WP_000091263.1 or EC53638_RS19470)) or (EC53638_RS02810 or WP_000053415.1)

34. glucose-1-phosphate adenylyltransferase (GLGC), EC 2.7.7.27
   ATP + D-Glucose 1-phosphate + H+ → ADP alpha-D-glucoside(2-) + Diphosphate  (cytosol)
   Genes: (EC53638_RS12180 or WP_000253975.1) and unknown gene

35. ATPD-glucose 6-phosphotransferase (HEXb), EC 2.7.1.1
   ATP + beta D-glucose → ADP + beta-D-glucose 6-phosphate + H+  (cytosol)
   Genes: WP_000170346.1 or EC53638_RS17870

36. 3-Phospho-D-erythronate hydro-lyase (PEHL)
   3-Phospho-D-erythronate ⇌ H2O + Phosphoenol-4-deoxy-3-tetrulosonate  (cytosol)
   Genes: WP_001255541.1 or EC53638_RS18420

37. Phosphofructokinase (PFK_2), EC 2.7.1.11
   ATP + D-Tagatose 6-phosphate → ADP + H+ + D-Tagatose 1,6-biphosphate  (cytosol)
   Genes: ((WP_000091263.1 or EC53638_RS19470) and unknown gene) or EC53638_RS09290 or (WP_000053415.1 or EC53638_RS02810)

Genes: EC53638_RS15005, WP_024174389.1, WP_000078754.1, WP_000110363.1, EC53638_RS15970, EC53638_RS08455, WP_000078209.1, EC53638_RS01580, WP_000775794.1, EC53638_RS23195, WP_000855625.1, EC53638_RS22730, WP_001058802.1, EC53638_RS11285, EC53638_RS23940, EC53638_RS07405, WP_000115958.1, WP_000183976.1, WP_000153502.1, WP_001075690.1, EC53638_RS20290, 344610.7.3492_3.peg, 344610.7.3343_5.peg, 344610.7.4211_4.peg, 344610.7.1888_8.peg, 344610.7.2221_10.peg, 344610.7.3338_10.peg, WP_000091263.1, EC53638_RS19470, EC53638_RS02810, WP_000053415.1, WP_000789986.1, EC53638_RS08710, EC53638_RS02815, EC53638_RS02800, 344610.7.5076_11.peg, EC53638_RS12180, WP_000253975.1, EC53638_RS17870, WP_000170346.1, EC53638_RS11185, EC53638_RS06270, EC53638_RS06265, WP_001255541.1, EC53638_RS18420, 344610.7.2231_22.peg, 344610.7.5377_23.peg, EC53638_RS09290, 344610.7.2124_27.peg, 344610.7.3342_30.peg, 344610.7.1752_33.peg, 344610.7.2592_34.peg, 344610.7.937_33.peg, WP_001297249.1, EC53638_RS03210, WP_000069375.1, EC53638_RS24945, 344610.7.440_36.peg, 344610.7.5326_36.peg, 344610.7.2227_45.peg